One subsystem of Model Exported from COBRA Toolbox (emilpaulitz/PCM), a genome-scale metabolic model of an organism or community that the file does not name: 8 reactions and 6 genes.

- Uroporphyrinogen I → Coproporphyrinogen I + 4 CO2, carbon dioxide in the chloroplast. uroporphyrinogen I carboxy-lyase, encoded by ATAre_2_2G39330. Imported from aragem model, gpr from Uniprot
- Uroporphyrinogen I → Coproporphyrinogen I + 4 CO2, carbon dioxide in the chloroplast. uroporphyrinogen I carboxy-lyase, encoded by ATAre_2_3G23930. Imported from aragem model, gpr from Uniprot
- Coproporphyrinogen_III + 2 S-Adenosylmethionine → 2 L-Methionine + Protoporphyrinogen_IX + 2 5'-Deoxyadenosine + 2 CO2, carbon dioxide in the chloroplast. coproporphyrinogen-III:S-adenosyl-L-methionine oxidoreductase(decarboxylating), no gene assigned. Evidence and GPR from Uniprot or BRENDA
- 3 O2, oxygen + Heme + 5 H+, proton + 3 [Reduced NADPH---hemoprotein reductase] → 3 H2O, water + CO + Biliverdin + 3 [Oxidized NADPH---hemoprotein reductase] + Fe2+ in the chloroplast. protoheme,NADPH---hemoprotein reductase:oxygen oxidoreductase (alpha-methene-oxidizing, hydroxylating), encoded by ATAre_2_2G25890. Imported from aragem model, gpr from Uniprot
- H2O, water + Heme + 2 H+, proton + [PR010301] trans_trans-Farnesyl_diphosphate → Diphosphate, Pyrophosphate + Heme O in the chloroplast. (2E,6E)-farnesyl-diphosphate:protoheme IX farnesyltranstransferase, no gene assigned. Evidence and GPR from Uniprot or BRENDA
- 4 H+, proton + 2 Reduced ferredoxin + Biliverdin → 2 Oxidized ferredoxin + (3Z)-Phytochromobilin in the chloroplast. (3Z)-phytochromobilin:ferredoxin oxidoreductase, encoded by ATAre_2_3G17930. Evidence and GPR from Uniprot or BRENDA
- Sirohydrochlorin + Fe2+ → 2 H+, proton + Siroheme in the chloroplast. S-adenosyl-L-methionine:uroporphyrin-III C-methyltransferase, encoded by ATAre_2_1G45610. Imported from aragem model, gpr from Uniprot
- O2, oxygen + 2 H+, proton + 2 Reduced ferredoxin + Pheophorbide a → 2 Oxidized ferredoxin + Red chlorophyll catabolite in the chloroplast. pheophorbide-a,ferredoxin:oxygen oxidoreductase (biladiene-forming), encoded by ATAre_2_3G40710. Imported from aragem model, gpr from Uniprot

Subsystem: Porphyrin metabolism